One subsystem of MEint10152_SEED_model (celawson87/reverseEcology), a genome-scale metabolic model of an organism or community that the file does not name: 3 reactions and 1 gene.
The model file names no subsystems; reactions are grouped by the subsystem or pathway that their identifiers have in BiGG, VMH, KEGG or MetaCyc, so a group may be only a fragment of its pathway.

reaction | equation | compartment | EC | gene rule | PMID
Geranylgeranyl-diphosphate:geranylgeranyl-diphosphate | 2 Geranylgeranyl diphosphate -> PPi + Prephytoene diphosphate | cytosol_0 | 2.5.1.32 | MEint10152_CDS_1925 | -
prephytoene diphosphate:geranylgeranyl-diphosphate | Prephytoene diphosphate -> Phytoene + PPi | cytosol_0 | 2.5.1.32 | MEint10152_CDS_1925 | -
prephytoene diphosphate:geranylgeranyl-diphosphate | Prephytoene diphosphate -> 15-cis-Phytoene + PPi | cytosol_0 | 2.5.1.32 | MEint10152_CDS_1925 | -

Subsystem: Carotenoid biosynthesis